AGORA2 Bacteroides nov ERR1022456: Methionine and cysteine metabolism
Organism: Bacteroides nov ERR1022456
15 reactions and 16 genes.

- S-Adenosyl-L-homocysteine + H2O <=> Adenine + S-Ribosyl-L-homocysteine in the cytosol. S-adenosylhomocysteine nucleosidase reversible (EC 3.2.2.9), encoded by (ERR1022456.contigs.RAST.CDS.2527 or ERR1022456.contigs.RAST.CDS.2091) and (ERR1022456.contigs.RAST.CDS.2091 or ERR1022456.contigs.RAST.CDS.2527).
- S-Ribosyl-L-homocysteine => 4,5-dihydroxy-2,3-pentanedione + L-homocysteine in the cytosol. S-ribosylhomocysteine cleavage enzyme (EC 4.4.1.21), encoded by ERR1022456.contigs.RAST.CDS.2090.
- O-Acetyl-L-homoserine + Reduced thioredoxin + thiosulfate(2-) <=> Acetate + H+ + L-homocysteine + Sulfite + Oxidized thioredoxin in the cytosol. O-Acetyl-L-homoserine acetate-lyase (EC 2.5.1.49), encoded by ERR1022456.contigs.RAST.CDS.2572 or ERR1022456.contigs.RAST.CDS.3723.
- O-Acetyl-L-serine + Reduced thioredoxin + thiosulfate(2-) <=> Acetate + L-cysteine + H+ + Sulfite + Oxidized thioredoxin in the cytosol. cysteine synthase (Thiosulfate) (EC 2.5.1.47), encoded by ERR1022456.contigs.RAST.CDS.2199 or ERR1022456.contigs.RAST.CDS.2389.
- L-cysteine + H2O => Hydrogen sulfide + Ammonium + Pyruvate in the cytosol. Cysteine Desulfhydrase (EC 4.4.1.1), encoded by ERR1022456.contigs.RAST.CDS.1158 or ERR1022456.contigs.RAST.CDS.787.
- O-Acetyl-L-homoserine + Hydrogen sulfide => Acetate + H+ + L-homocysteine in the cytosol. O-acetylhomoserine (thiol)-lyase (EC 2.5.1.49), encoded by ERR1022456.contigs.RAST.CDS.2572 or ERR1022456.contigs.RAST.CDS.3723.
- 5-Methyltetrahydrofolate + L-homocysteine <=> H+ + L-methionine + 5,6,7,8-Tetrahydrofolate in the cytosol. 5-MethyltetrahydrofolateL-homocysteine S-methyltransferase (EC 2.1.1.13), encoded by ERR1022456.contigs.RAST.CDS.3573 or ERR1022456.contigs.RAST.CDS.2703.
- ATP + H2O + L-methionine => S-Adenosyl-L-methionine + phosphate + Diphosphate in the cytosol. Methionine Adenosyltransferase (EC 2.5.1.6), encoded by ERR1022456.contigs.RAST.CDS.147.
- L-Methionine Sulfoxide + Reduced thioredoxin <=> H2O + L-methionine + Oxidized thioredoxin in the cytosol. L-methionine-S-oxide reductase, reversible (EC 1.8.4.13, 1.8.4.14), encoded by ERR1022456.contigs.RAST.CDS.3864.
- O-Acetyl-L-serine + Hydrogen sulfide => Acetate + L-cysteine + H+ in the cytosol. cysteine synthase (EC 2.5.1.47), encoded by ERR1022456.contigs.RAST.CDS.2389 or ERR1022456.contigs.RAST.CDS.2199.
- Hydrogen sulfide + O-Succinyl-L-homoserine => H+ + L-homocysteine + Succinate in the cytosol. O-succinylhomoserine lyase (H2S), irreversible (EC 4.2.99.9), encoded by ERR1022456.contigs.RAST.CDS.3723 or ERR1022456.contigs.RAST.CDS.2572.
- L-cystathionine + H2O => L-homocysteine + Ammonium + Pyruvate in the cytosol. cystathionine b-lyase (EC 4.4.1.8), encoded by ERR1022456.contigs.RAST.CDS.787 or ERR1022456.contigs.RAST.CDS.1158.
- L-homoserine + Succinyl-CoA => CoA + O-Succinyl-L-homoserine in the cytosol. homoserine O-succinyltransferase (EC 2.3.1.46), encoded by ERR1022456.contigs.RAST.CDS.526.
- Acetyl-CoA + L-serine => O-Acetyl-L-serine + CoA in the cytosol. Serine acetyltransferase (EC 2.3.1.30), encoded by ERR1022456.contigs.RAST.CDS.2200.
- L-serine => Ammonium + Pyruvate in the cytosol. L-Serine Ammonia-Lyase Ec:4.3.1.17, encoded by ERR1022456.contigs.RAST.CDS.3480 and ERR1022456.contigs.RAST.CDS.3480.